One subsystem of M13_S155.asm1 (Gibbons-Lab/2023_cdiff_venturelli), a genome-scale metabolic model of an organism or community that the file does not name: 18 reactions and 23 genes.
The model file names no subsystems; reactions are grouped by the subsystem or pathway that their identifiers have in BiGG, VMH, KEGG or MetaCyc, so a group may be only a fragment of its pathway.

1. AAAN
   Acetaldehyde + Acetyl-CoA + H+ + NADH <-> S-acetoin + CoA + NAD+  (cytosol)
   Genes: M13_S155_k141_16_18 and M13_S155_k141_16_19 and M13_S155_k141_16_20 and M13_S155_k141_16_21

2. 3-HYDROXYBUTYRATE-DEHYDROGENASE-RXN, EC 1.1.1.30
   (R)-3-Hydroxybutanoate + NAD+ <-> Acetoacetate + H+ + NADH  (cytosol)
   Genes: M13_S155_k141_84_125
   Rhea 20521, 20522; KEGG R01361; MetaNetX MNXR96232

3. Butyrate kinase, EC 2.7.2.7
   ATP + Butyrate (n-C4:0) <-> ADP + Butanoyl phosphate  (cytosol)
   Genes: M13_S155_k141_134_132 or M13_S155_k141_134_183 or M13_S155_k141_13_4
   MetaNetX MNXR96349

4. Phosphate butyryltransferase, EC 2.3.1.19
   Butanoyl-CoA + Phosphate <-> Butanoyl phosphate + CoA  (cytosol)
   Genes: M13_S155_k141_134_133 or M13_S155_k141_13_3 or M13_S155_k141_50_158
   Rhea 20892, 20893; KEGG R01174; MetaNetX MNXR102390

5. 3-Hydroxybutanoyl-CoA:NADP+ oxidoreductase, EC 1.1.1.157, 1.1.1.35
   Acetoacetyl-CoA + H+ + NADPH <-> (S)-3-Hydroxybutanoyl-CoA + NADP+  (cytosol)
   Genes: M13_S155_k141_144_228
   Rhea 16197, 16198; KEGG R01976; MetaNetX MNXR100565

6. HCO3 equilibration reaction, EC 4.2.1.1
   CO2 + H2O <-> H+ + Bicarbonate  (cytosol)
   Genes: M13_S155_k141_143_138 (can also be spontaneous)
   Rhea 10748, 10749; KEGG R00132, R10092; MetaNetX MNXR100482

7. SSAH
   2 H+ + NADH + Succinic semialdehyde <-> 4-hydroxybutyrate + NAD+  (cytosol)
   Genes: M13_S155_k141_134_224

8. A4HBCT
   Acetyl-CoA + 4-hydroxybutyrate -> 4-Hydroxybutanoyl-CoA + Acetate + H+  (cytosol)
   Genes: M13_S155_k141_134_223

9. 4-hydroxybutanoyl-CoA dehydratase
   4-Hydroxybutanoyl-CoA -> H2O + Vinylacetyl-CoA  (cytosol)
   Genes: M13_S155_k141_134_221
   KEGG R05337; MetaNetX MNXR95008

10. VACOAI_2
   4 H+ + Vinylacetyl-CoA <-> Crotonyl-CoA  (cytosol)
   Genes: M13_S155_k141_134_221

11. T2ECR
   Crotonoyl-CoA + H+ + NADPH -> Butanoyl-CoA + NADP+  (cytosol)
   Genes: M13_S155_k141_100_52 or M13_S155_k141_144_232

12. BNOCA
   Butanoyl-CoA + H+ + NADPH -> Butanal + CoA + NADP+  (cytosol)
   Genes: M13_S155_k141_100_20 or M13_S155_k141_43_152

13. Butanol synthase, EC 1.1.1.-
   Butanal + H+ + NADH <-> 1-Butanol + NAD+  (cytosol)
   Genes: M13_S155_k141_100_20 or M13_S155_k141_103_182 or M13_S155_k141_43_152
   Rhea 33199, 33200; KEGG R03544; MetaNetX MNXR95728

14. Butanol synthase (NADPH), EC 1.1.1.-, 1.1.1.1, 1.1.1.188, 1.1.1.2, 1.1.1.21
   Butanal + H+ + NADPH -> 1-Butanol + NADP+  (cytosol)
   Genes: M13_S155_k141_100_20 or M13_S155_k141_43_111
   KEGG R03545; MetaNetX MNXR95729

15. Butyryl-coA reductase (NADH), EC 1.2.1.10, 1.2.1.57, 1.2.1.87
   Butanoyl-CoA + H+ + NADH -> Butanal + CoA + NAD+  (cytosol)
   Genes: M13_S155_k141_100_20 or M13_S155_k141_43_152
   Rhea 22968, 22969; KEGG R01172; MetaNetX MNXR96320

16. Acetoin dehydrogenase, EC 1.1.1.303
   R Acetoin + NAD+ -> Diacetyl + H+ + NADH  (cytosol)
   Rhea 22900, 22901; KEGG R02855; MetaNetX MNXR95419

17. ACTD_1
   Diacetyl + NADH + H+ -> R Acetoin + NAD+  (cytosol)
   Genes: M13_S155_k141_144_126

18. SAOR
   Diacetyl + NADH + H+ -> S-acetoin + NAD+  (cytosol)
   Genes: M13_S155_k141_144_126

Subsystem: Butanoate metabolism